HS (PaulineGHG/aucomana): stearate biosynthesis II (bacteria and plants)
Organism: an organism or community that the file does not name
5 reactions and 8 genes.

1. long-chain-fatty-acid--CoA ligase
   stearate + CoA + ATP => stearoyl-CoA + AMP + diphosphate  (cytosol)
   Genes: (CP000802_1_1885) or (CP000802_1_2732)

2. 3-oxo-stearoyl-[acyl-carrier protein] synthase
   H+ + a palmitoyl-[acp] + a malonyl-[acp] => a 3-oxooctadecanoyl-[acp] + CO2 + a soluble [acyl-carrier protein]  (cytosol)
   Genes: (CP000802_1_2463) or (CP000802_1_1208) or (CP000802_1_1212)

3. 3-oxo-stearoyl-[acyl-carrier protein] reductase
   a 3-oxooctadecanoyl-[acp] + NADPH + H+ => a (3R)-3-hydroxyoctadecanoyl-[acp] + NADP+  (cytosol)
   Genes: CP000802_1_1210

4. 3-hydroxystearoyl-[acyl-carrier protein] dehydratase
   a (3R)-3-hydroxyoctadecanoyl-[acp] => a (2E)-octadec-2-enoyl-[acp] + H2O  (cytosol)
   Genes: CP000802_1_1059

5. trans-octadec-2-enoyl-[acyl-carrier-protein] reductase
   a (2E)-octadec-2-enoyl-[acp] + NADH + H+ => a stearoyl-[acp] + NAD+  (cytosol)
   Genes: CP000802_1_1394